AGORA2 Helicobacter pylori F16: Vitamin B12 metabolism
Organism: Helicobacter pylori F16
10 reactions and 1 gene.
Reactions are grouped by the subsystem they have in other AGORA2 strains.

reaction | equation | compartment | EC | gene rule | PMID
CBIAT: Cobinamide adenyltransferase | ATP + Cobinamide + H+ <-> Adenosyl cobinamide + triphosphate(5-) | cytoplasm | 2.5.1.17 | - | -
ADOCBIK: Adenosyl cobinamide kinase | Adenosyl cobinamide + ATP -> Adenosyl cobinamide phosphate + ADP + H+ | cytoplasm | 2.7.1.156 | - | -
ACBIPGT: Adenosyl cobinamide phosphate guanyltransferase | Adenosyl cobinamide phosphate + GTP + H+ -> Adenosine-GDP-cobinamide + Diphosphate | cytoplasm | 2.7.1.156 | - | -
ADOCBLS: Adenosylcobalamin 5-phosphate synthase | Adenosine-GDP-cobinamide + N1-(alpha-D-ribosyl)-5,6-dimethylbenzimidazole -> Adenosylcobalamin + GMP + H+ | cytoplasm | 3.1.3.73 | - | -
CPPPGO2: Oxygen Independent coproporphyrinogen-III oxidase | 2 S-Adenosyl-L-methionine + Coproporphyrinogen III -> 2 CO2 + 2 5-Deoxyadenosine + 2 L-methionine + Protoporphyrinogen IX | cytoplasm | 1.3.99.22 | HPF16_RS03415 | -
PPPGO3: protoporphyrinogen oxidase (anaerobic) | 3 Fumarate + Protoporphyrinogen IX -> Protoporphyrin + 3 Succinate | cytoplasm | 1.3.3.4 | - | -
RZ5PP: alpha-ribazole 5-phosphate phosphatase | N1-(5-Phospho-alpha-D-ribosyl)-5,6-dimethylbenzimidazole + H2O -> phosphate + N1-(alpha-D-ribosyl)-5,6-dimethylbenzimidazole | cytoplasm | 3.1.3.- | - | -
UPP3MT: uroporphyrinogen methyltransferase | 2 S-Adenosyl-L-methionine + Uroporphyrinogen III -> 2 S-Adenosyl-L-homocysteine + dihydrosirohydrochlorin + H+ | cytoplasm | 2.1.1.107 | - | -
SHCHD2: sirohydrochlorin dehydrogenase (NAD) | dihydrosirohydrochlorin + NAD+ -> H+ + NADH + sirohydrochlorin | cytoplasm | 1.3.1.76, 2.1.1.107 | - | -
SHCHF: sirohydrochlorin ferrochelatase | Fe2+ + sirohydrochlorin -> 3 H+ + Siroheme | cytoplasm | 2.1.1.107, 1.3.1.76, 4.99.1.4 | - | -